Reactions with no subsystem in Acinetobacter baylyi ADP1 (part 3 of 4)
Subsystem of Acinetobacter_sp._ADP1_SEED_model (yw595/SEED), a genome-scale metabolic model of Acinetobacter baylyi ADP1. It holds 681 reactions and 410 genes.

reaction | equation | compartment | EC | gene rule | PMID
rxn08846: Lysophospholipase L2 (2-acylglycerophosphoglycerol, n-C14:0) | H2O + 2-Acyl-sn-glycero-3-phosphoglycerol tetradecanoyl <=> H+ + Glycerophosphoglycerol + Myristic acid | cytosol | 3.1.1.5 | peg.1854 | -
rxn08848: Lysophospholipase L2 (2-acylglycerophosphoglycerol, n-C16:0) | H2O + 2-Acyl-sn-glycero-3-phosphoglycerol hexadecanoyl <=> H+ + Palmitate + Glycerophosphoglycerol | cytosol | 3.1.1.5 | peg.1854 | -
rxn09126: Phospholipase A1 (phosphatidate, n-C16:0) (periplasm) | H2O + 1,2-dihexadecanoyl-sn-glycerol 3-phosphate <=> H+ + Palmitate + 2-hexadecanoyl-sn-glycerol 3-phosphate | cytosol | 3.1.1.32 | peg.587 | -
rxn08295: diacylglycerol kinase (n-C14:0) | ATP + 1,2-Diacyl-sn-glycerol ditetradecanoyl <=> ADP + 1,2-ditetradecanoyl-sn-glycerol 3-phosphate | cytosol | 2.7.1.107 | peg.2583 | -
rxn09158: Phospholipase A2 (phosphatidylglycerol, n-C12:0) (periplasm) | H2O + Phosphatidylglycerol didodecanoyl <=> H+ + ddca + 1-Acyl-sn-glycero-3-phosphoglycerol dodecanoyl | cytosol | 3.1.1.4 | peg.587 | -
rxn08085: 1-tetradec-7-enoyl-sn-glycerol 3-phosphate O-acyltransferase (n-C14:1) | Tetradecenoyl-ACP + 1-tetradec-7-enoyl-sn-glycerol 3-phosphate => ACP + 1,2-ditetradec-7-enoyl-sn-glycerol 3-phosphate | cytosol | 2.3.1.51 | (peg.1478) or (peg.2725) | -
rxn08296: diacylglycerol kinase (n-C14:1) | ATP + 1,2-Diacyl-sn-glycerol ditetradec-7-enoyl <=> ADP + 1,2-ditetradec-7-enoyl-sn-glycerol 3-phosphate | cytosol | 2.7.1.107 | peg.2583 | -
rxn08308: CDP-diacylglycerol synthetase (n-C14:1) | CTP + 1,2-ditetradec-7-enoyl-sn-glycerol 3-phosphate <=> PPi + CDP-1,2-ditetradec-7-enoylglycerol | cytosol | 2.7.7.41 | peg.606 | -
rxn09207: Phosphatidylserine syntase (n-C14:1) | L-Serine + CDP-1,2-ditetradec-7-enoylglycerol => CMP + H+ + phosphatidylserine ditetradec-7-enoyl | cytosol | 2.7.8.8 | peg.2854 | -
rxn09199: Phosphatidylserine decarboxylase (n-C14:1) | 2 H+ + phosphatidylserine ditetradec-7-enoyl <=> CO2 + phosphatidylethanolamine ditetradec-7-enoyl | cytosol | 4.1.1.65 | peg.3217 | -
rxn10211: palmitoyl-1-acylglycerol-3-phosphate O-acyltransferase | Palmitoyl-CoA + 1-hexadecanoyl-sn-glycerol 3-phosphate => CoA + 1,2-dihexadecanoyl-sn-glycerol 3-phosphate | cytosol | 2.3.1.51 | (peg.1478) or (peg.2725) | -
rxn08297: diacylglycerol kinase (n-C16:0) | ATP + 1,2-Diacyl-sn-glycerol dihexadecanoyl <=> ADP + 1,2-dihexadecanoyl-sn-glycerol 3-phosphate | cytosol | 2.7.1.107 | peg.2583 | -
rxn08309: CDP-diacylglycerol synthetase (n-C16:0) | CTP + 1,2-dihexadecanoyl-sn-glycerol 3-phosphate <=> PPi + CDP-1,2-dihexadecanoylglycerol | cytosol | 2.7.7.41 | peg.606 | -
rxn09208: Phosphatidylserine syntase (n-C16:0) | L-Serine + CDP-1,2-dihexadecanoylglycerol => CMP + H+ + phosphatidylserine dihexadecanoyl | cytosol | 2.7.8.8 | peg.2854 | -
rxn09200: Phosphatidylserine decarboxylase (n-C16:0) | 2 H+ + phosphatidylserine dihexadecanoyl <=> CO2 + phosphatidylethanolamine dihexadecanoyl | cytosol | 4.1.1.65 | peg.3217 | -
rxn08086: 1-hexadecanoyl-sn-glycerol 3-phosphate O-acyltransferase (n-C16:0) | Palmitoyl-ACP + 1-hexadecanoyl-sn-glycerol 3-phosphate => ACP + 1,2-dihexadecanoyl-sn-glycerol 3-phosphate | cytosol | 2.3.1.51 | (peg.1478) or (peg.2725) | -
rxn08084: 1-tetradecanoyl-sn-glycerol 3-phosphate O-acyltransferase (n-C14:0) | Myristoyl-ACP + 1-tetradecanoyl-sn-glycerol 3-phosphate => ACP + 1,2-ditetradecanoyl-sn-glycerol 3-phosphate | cytosol | 2.3.1.51 | (peg.1478) or (peg.2725) | -
rxn05360: 4-methyl-3-oxo-hexanoyl-ACP:NADP+ oxidoreductase | NADPH + H+ + 4-methyl-3-oxo-hexanoyl-ACP <=> NADP + 4-methyl-3-hydroxy-hexanoyl-ACP | cytosol | 1.1.1.0 | peg.840 | -
rxn05361: 4-methyl-3-hydroxy-hexanoyl-ACP hydro-lyase | 4-methyl-3-hydroxy-hexanoyl-ACP <=> H2O + 4-methyl-trans-hex-2-enoyl-ACP | cytosol | 4.2.1.0 | peg.683 | -
rxn05433: 4-methyl-trans-hex-2-enoyl-ACP:NAD+ oxidoreductase (A-specific) | NADH + H+ + 4-methyl-trans-hex-2-enoyl-ACP => NAD + 4-methyl-hexanoyl-ACP | cytosol | 1.3.1.0 | peg.2823 | -
rxn05363: 4-methyl-hexanoyl-ACP:malonyl-[acyl-carrier-protein] C-acyltransferase (decarboxylating) | H+ + Malonyl-acyl-carrierprotein- + 4-methyl-hexanoyl-ACP => CO2 + ACP + 6-methyl-3-oxo-octanoyl-ACP | cytosol | 2.3.1.0 | peg.1993 | -
rxn05364: 6-methyl-3-oxo-octanoyl-ACP:NADP+ oxidoreductase | NADPH + H+ + 6-methyl-3-oxo-octanoyl-ACP <=> NADP + 6-methyl-3-hydroxy-octanoyl-ACP | cytosol | 1.1.1.0 | peg.840 | -
rxn05365: 6-methyl-3-hydroxy-octanoyl-ACP hydro-lyase | 6-methyl-3-hydroxy-octanoyl-ACP <=> H2O + 6-methyl-trans-oct-2-enoyl-ACP | cytosol | 4.2.1.0 | peg.683 | -
rxn05434: 6-methyl-trans-oct-2-enoyl-ACP:NAD+ oxidoreductase (A-specific) | NADH + H+ + 6-methyl-trans-oct-2-enoyl-ACP => NAD + 6-methyl-octanoyl-ACP | cytosol | 1.3.1.0 | peg.2823 | -
rxn05367: 6-methyl-octanoyl-ACP:malonyl-[acyl-carrier-protein] C-acyltransferase (decarboxylating) | H+ + Malonyl-acyl-carrierprotein- + 6-methyl-octanoyl-ACP => CO2 + ACP + 8-methyl-3-oxo-decanoyl-ACP | cytosol | 2.3.1.0 | peg.1993 | -
rxn05368: 8-methyl-3-oxo-decanoyl-ACP:NADP+ oxidoreductase | NADPH + H+ + 8-methyl-3-oxo-decanoyl-ACP <=> NADP + 8-methyl-3-hydroxy-decanoyl-ACP | cytosol | 1.1.1.0 | peg.840 | -
rxn05369: 8-methyl-3-hydroxy-decanoyl-ACP hydro-lyase | 8-methyl-3-hydroxy-decanoyl-ACP <=> H2O + 8-methyl-trans-dec-2-enoyl-ACP | cytosol | 4.2.1.0 | peg.683 | -
rxn05435: 8-methyl-trans-dec-2-enoyl-ACP:NAD+ oxidoreductase (A-specific) | NADH + H+ + 8-methyl-trans-dec-2-enoyl-ACP => NAD + 8-methyl-decanoyl-ACP | cytosol | 1.3.1.0 | peg.2823 | -
rxn05371: 8-methyl-decanoyl-ACP:malonyl-[acyl-carrier-protein] C-acyltransferase (decarboxylating) | H+ + Malonyl-acyl-carrierprotein- + 8-methyl-decanoyl-ACP => CO2 + ACP + 10-methyl-3-oxo-dodecanoyl-ACP | cytosol | 2.3.1.0 | peg.1993 | -
rxn05372: 10-methyl-3-oxo-dodecanoyl-ACP:NADP+ oxidoreductase | NADPH + H+ + 10-methyl-3-oxo-dodecanoyl-ACP <=> NADP + 10-methyl-3-hydroxy-dodecanoyl-ACP | cytosol | 1.1.1.0 | peg.840 | -
rxn05373: 10-methyl-3-hydroxy-dodecanoyl-ACP hydro-lyase | 10-methyl-3-hydroxy-dodecanoyl-ACP <=> H2O + 10-methyl-trans-dodec-2-enoyl-ACP | cytosol | 4.2.1.0 | peg.683 | -
rxn05436: 10-methyl-trans-dodec-2-enoyl-ACP:NAD+ oxidoreductase (A-specific) | NADH + H+ + 10-methyl-trans-dodec-2-enoyl-ACP => NAD + 10-methyl-dodecanoyl-ACP | cytosol | 1.3.1.0 | peg.2823 | -
rxn05375: 10-methyl-dodecanoyl-ACP:malonyl-[acyl-carrier-protein] C-acyltransferase (decarboxylating) | H+ + Malonyl-acyl-carrierprotein- + 10-methyl-dodecanoyl-ACP => CO2 + ACP + 12-methyl-3-oxo-tetra-decanoyl-ACP | cytosol | 2.3.1.0 | peg.1993 | -
rxn05376: 12-methyl-3-oxo-tetra-decanoyl-ACP:NADP+ oxidoreductase | NADPH + H+ + 12-methyl-3-oxo-tetra-decanoyl-ACP <=> NADP + 12-methyl-3-hydroxy-tetra-decanoyl-ACP | cytosol | 1.1.1.0 | peg.840 | -
rxn05377: 12-methyl-3-hydroxy-tetra-decanoyl-ACP hydro-lyase | 12-methyl-3-hydroxy-tetra-decanoyl-ACP <=> H2O + 12-methyl-trans-tetra-dec-2-enoyl-ACP | cytosol | 4.2.1.0 | peg.683 | -
rxn05437: 12-methyl-trans-tetra-dec-2-enoyl-ACP:NAD+ oxidoreductase (A-specific) | NADH + H+ + 12-methyl-trans-tetra-dec-2-enoyl-ACP => NAD + 12-methyl-tetra-decanoyl-ACP | cytosol | 1.3.1.0 | peg.2823 | -
rxn05379: 12-methyl-tetra-decanoyl-ACP:malonyl-[acyl-carrier-protein] C-acyltransferase (decarboxylating) | H+ + Malonyl-acyl-carrierprotein- + 12-methyl-tetra-decanoyl-ACP => CO2 + ACP + 14-methyl-3-oxo-hexa-decanoyl-ACP | cytosol | 2.3.1.0 | peg.1993 | -
rxn05380: 14-methyl-3-oxo-hexa-decanoyl-ACP:NADP+ oxidoreductase | NADPH + H+ + 14-methyl-3-oxo-hexa-decanoyl-ACP <=> NADP + 14-methyl-3-hydroxy-hexa-decanoyl-ACP | cytosol | 1.1.1.0 | peg.840 | -
rxn05381: 14-methyl-3-hydroxy-hexa-decanoyl-ACP hydro-lyase | 14-methyl-3-hydroxy-hexa-decanoyl-ACP <=> H2O + 14-methyl-trans-hexa-dec-2-enoyl-ACP | cytosol | 4.2.1.0 | peg.683 | -
rxn05438: 14-methyl-trans-hexa-dec-2-enoyl-ACP:NAD+ oxidoreductase (A-specific) | NADH + H+ + 14-methyl-trans-hexa-dec-2-enoyl-ACP => NAD + 14-methyl-hexa-decanoyl-ACP | cytosol | 1.3.1.0 | peg.2823 | -
rxn05385: 5-methyl-3-oxo-hexanoyl-ACP:NADP+ oxidoreductase | NADPH + H+ + 5-methyl-3-oxo-hexanoyl-ACP <=> NADP + 5-methyl-3-hydroxy-hexanoyl-ACP | cytosol | 1.1.1.0 | peg.840 | -
rxn05386: 5-methyl-3-hydroxy-hexanoyl-ACP hydro-lyase | 5-methyl-3-hydroxy-hexanoyl-ACP <=> H2O + 5-methyl-trans-hex-2-enoyl-ACP | cytosol | 4.2.1.0 | peg.683 | -
rxn05439: 5-methyl-trans-hex-2-enoyl-ACP:NAD+ oxidoreductase (A-specific) | NADH + H+ + 5-methyl-trans-hex-2-enoyl-ACP => NAD + 5-methyl-hexanoyl-ACP | cytosol | 1.3.1.0 | peg.2823 | -
rxn05388: 5-methyl-hexanoyl-ACP:malonyl-[acyl-carrier-protein] C-acyltransferase (decarboxylating) | H+ + Malonyl-acyl-carrierprotein- + 5-methyl-hexanoyl-ACP => CO2 + ACP + 7-methyl-3-oxo-octanoyl-ACP | cytosol | 2.3.1.0 | peg.1993 | -
rxn05389: 7-methyl-3-oxo-octanoyl-ACP:NADP+ oxidoreductase | NADPH + H+ + 7-methyl-3-oxo-octanoyl-ACP <=> NADP + 7-methyl-3-hydroxy-octanoyl-ACP | cytosol | 1.1.1.0 | peg.840 | -
rxn05390: 7-methyl-3-hydroxy-octanoyl-ACP hydro-lyase | 7-methyl-3-hydroxy-octanoyl-ACP <=> H2O + 7-methyl-trans-oct-2-enoyl-ACP | cytosol | 4.2.1.0 | peg.683 | -
rxn05440: 7-methyl-trans-oct-2-enoyl-ACP:NAD+ oxidoreductase (A-specific) | NADH + H+ + 7-methyl-trans-oct-2-enoyl-ACP => NAD + 7-methyl-octanoyl-ACP | cytosol | 1.3.1.0 | peg.2823 | -
rxn05392: 7-methyl-octanoyl-ACP:malonyl-[acyl-carrier-protein] C-acyltransferase (decarboxylating) | H+ + Malonyl-acyl-carrierprotein- + 7-methyl-octanoyl-ACP => CO2 + ACP + 9-methyl-3-oxo-decanoyl-ACP | cytosol | 2.3.1.0 | peg.1993 | -
rxn05393: 9-methyl-3-oxo-decanoyl-ACP:NADP+ oxidoreductase | NADPH + H+ + 9-methyl-3-oxo-decanoyl-ACP <=> NADP + 9-methyl-3-hydroxy-decanoyl-ACP | cytosol | 1.1.1.0 | peg.840 | -
rxn05394: 9-methyl-3-hydroxy-decanoyl-ACP hydro-lyase | 9-methyl-3-hydroxy-decanoyl-ACP <=> H2O + 9-methyl-trans-dec-2-enoyl-ACP | cytosol | 4.2.1.0 | peg.683 | -
rxn05441: 9-methyl-trans-dec-2-enoyl-ACP:NAD+ oxidoreductase (A-specific) | NADH + H+ + 9-methyl-trans-dec-2-enoyl-ACP => NAD + 9-methyl-decanoyl-ACP | cytosol | 1.3.1.0 | peg.2823 | -
rxn05396: 9-methyl-decanoyl-ACP:malonyl-[acyl-carrier-protein] C-acyltransferase (decarboxylating) | H+ + Malonyl-acyl-carrierprotein- + 9-methyl-decanoyl-ACP => CO2 + ACP + 11-methyl-3-oxo-dodecanoyl-ACP | cytosol | 2.3.1.0 | peg.1993 | -
rxn05397: 11-methyl-3-oxo-dodecanoyl-ACP:NADP+ oxidoreductase | NADPH + H+ + 11-methyl-3-oxo-dodecanoyl-ACP <=> NADP + 11-methyl-3-hydroxy-dodecanoyl-ACP | cytosol | 1.1.1.0 | peg.840 | -
rxn05398: 11-methyl-3-hydroxy-dodecanoyl-ACP hydro-lyase | 11-methyl-3-hydroxy-dodecanoyl-ACP <=> H2O + 11-methyl-trans-dodec-2-enoyl-ACP | cytosol | 4.2.1.0 | peg.683 | -
rxn05442: 11-methyl-trans-dodec-2-enoyl-ACP:NAD+ oxidoreductase (A-specific) | NADH + H+ + 11-methyl-trans-dodec-2-enoyl-ACP => NAD + 11-methyl-dodecanoyl-ACP | cytosol | 1.3.1.0 | peg.2823 | -
rxn05400: 11-methyl-dodecanoyl-ACP:malonyl-[acyl-carrier-protein] C-acyltransferase (decarboxylating) | H+ + Malonyl-acyl-carrierprotein- + 11-methyl-dodecanoyl-ACP => CO2 + ACP + 13-methyl-3-oxo-tetra-decanoyl-ACP | cytosol | 2.3.1.0 | peg.1993 | -
rxn05401: 13-methyl-3-oxo-tetra-decanoyl-ACP:NADP+ oxidoreductase | NADPH + H+ + 13-methyl-3-oxo-tetra-decanoyl-ACP <=> NADP + 13-methyl-3-hydroxy-tetra-decanoyl-ACP | cytosol | 1.1.1.0 | peg.840 | -
rxn05402: 13-methyl-3-hydroxy-tetra-decanoyl-ACP hydro-lyase | 13-methyl-3-hydroxy-tetra-decanoyl-ACP <=> H2O + 13-methyl-trans-tetra-dec-2-enoyl-ACP | cytosol | 4.2.1.0 | peg.683 | -
rxn05443: 13-methyl-trans-tetra-dec-2-enoyl-ACP:NAD+ oxidoreductase (A-specific) | NADH + H+ + 13-methyl-trans-tetra-dec-2-enoyl-ACP => NAD + 13-methyl-tetra-decanoyl-ACP | cytosol | 1.3.1.0 | peg.2823 | -
rxn05404: 13-methyl-tetra-decanoyl-ACP:malonyl-[acyl-carrier-protein] C-acyltransferase (decarboxylating) | H+ + Malonyl-acyl-carrierprotein- + 13-methyl-tetra-decanoyl-ACP => CO2 + ACP + 15-methyl-3-oxo-hexa-decanoyl-ACP | cytosol | 2.3.1.0 | peg.1993 | -
rxn05405: 15-methyl-3-oxo-hexa-decanoyl-ACP:NADP+ oxidoreductase | NADPH + H+ + 15-methyl-3-oxo-hexa-decanoyl-ACP <=> NADP + 15-methyl-3-hydroxy-hexa-decanoyl-ACP | cytosol | 1.1.1.0 | peg.840 | -
rxn05406: 15-methyl-3-hydroxy-hexa-decanoyl-ACP hydro-lyase | 15-methyl-3-hydroxy-hexa-decanoyl-ACP <=> H2O + 15-methyl-trans-hexa-dec-2-enoyl-ACP | cytosol | 4.2.1.0 | peg.683 | -
rxn05444: 15-methyl-trans-hexa-dec-2-enoyl-ACP:NAD+ oxidoreductase (A-specific) | NADH + H+ + 15-methyl-trans-hexa-dec-2-enoyl-ACP => NAD + 15-methyl-hexa-decanoyl-ACP | cytosol | 1.3.1.0 | peg.2823 | -
rxn05410: 4-methyl-3-oxo-pentanoyl-ACP:NADP+ oxidoreductase | NADPH + H+ + 4-methyl-3-oxo-pentanoyl-ACP <=> NADP + 4-methyl-3-hydroxy-pentanoyl-ACP | cytosol | 1.1.1.0 | peg.840 | -
rxn05411: 4-methyl-3-hydroxy-pentanoyl-ACP hydro-lyase | 4-methyl-3-hydroxy-pentanoyl-ACP <=> H2O + 4-methyl-trans-pent-2-enoyl-ACP | cytosol | 4.2.1.0 | peg.683 | -
rxn05445: 4-methyl-trans-pent-2-enoyl-ACP:NAD+ oxidoreductase (A-specific) | NADH + H+ + 4-methyl-trans-pent-2-enoyl-ACP => NAD + 4-methyl-pentanoyl-ACP | cytosol | 1.3.1.0 | peg.2823 | -
rxn05413: 4-methyl-pentanoyl-ACP:malonyl-[acyl-carrier-protein] C-acyltransferase (decarboxylating) | H+ + Malonyl-acyl-carrierprotein- + 4-methyl-pentanoyl-ACP => CO2 + ACP + 6-methyl-3-oxo-heptanoyl-ACP | cytosol | 2.3.1.0 | peg.1993 | -
rxn05414: 6-methyl-3-oxo-heptanoyl-ACP:NADP+ oxidoreductase | NADPH + H+ + 6-methyl-3-oxo-heptanoyl-ACP <=> NADP + 6-methyl-3-hydroxy-heptanoyl-ACP | cytosol | 1.1.1.0 | peg.840 | -
rxn05415: 6-methyl-3-hydroxy-heptanoyl-ACP hydro-lyase | 6-methyl-3-hydroxy-heptanoyl-ACP <=> H2O + 6-methyl-trans-hept-2-enoyl-ACP | cytosol | 4.2.1.0 | peg.683 | -
rxn05446: 6-methyl-trans-hept-2-enoyl-ACP:NAD+ oxidoreductase (A-specific) | NADH + H+ + 6-methyl-trans-hept-2-enoyl-ACP => NAD + 6-methyl-heptanoyl-ACP | cytosol | 1.3.1.0 | peg.2823 | -
rxn05417: 6-methyl-heptanoyl-ACP:malonyl-[acyl-carrier-protein] C-acyltransferase (decarboxylating) | H+ + Malonyl-acyl-carrierprotein- + 6-methyl-heptanoyl-ACP => CO2 + ACP + 8-methyl-3-oxo-nonanoyl-ACP | cytosol | 2.3.1.0 | peg.1993 | -
rxn05418: 8-methyl-3-oxo-nonanoyl-ACP:NADP+ oxidoreductase | NADPH + H+ + 8-methyl-3-oxo-nonanoyl-ACP <=> NADP + 8-methyl-3-hydroxy-nonanoyl-ACP | cytosol | 1.1.1.0 | peg.840 | -
rxn05419: 8-methyl-3-hydroxy-nonanoyl-ACP hydro-lyase | 8-methyl-3-hydroxy-nonanoyl-ACP <=> H2O + 8-methyl-trans-non-2-enoyl-ACP | cytosol | 4.2.1.0 | peg.683 | -
rxn05447: 8-methyl-trans-non-2-enoyl-ACP:NAD+ oxidoreductase (A-specific) | NADH + H+ + 8-methyl-trans-non-2-enoyl-ACP => NAD + 8-methyl-nonanoyl-ACP | cytosol | 1.3.1.0 | peg.2823 | -
rxn05421: 8-methyl-nonanoyl-ACP:malonyl-[acyl-carrier-protein] C-acyltransferase (decarboxylating) | H+ + Malonyl-acyl-carrierprotein- + 8-methyl-nonanoyl-ACP => CO2 + ACP + 10-methyl-3-oxo-undecanoyl-ACP | cytosol | 2.3.1.0 | peg.1993 | -
rxn05422: 10-methyl-3-oxo-undecanoyl-ACP:NADP+ oxidoreductase | NADPH + H+ + 10-methyl-3-oxo-undecanoyl-ACP <=> NADP + 10-methyl-3-hydroxy-undecanoyl-ACP | cytosol | 1.1.1.0 | peg.840 | -
rxn05423: 10-methyl-3-hydroxy-undecanoyl-ACP hydro-lyase | 10-methyl-3-hydroxy-undecanoyl-ACP <=> H2O + 10-methyl-trans-undec-2-enoyl-ACP | cytosol | 4.2.1.0 | peg.683 | -
rxn05448: 10-methyl-trans-undec-2-enoyl-ACP:NAD+ oxidoreductase (A-specific) | NADH + H+ + 10-methyl-trans-undec-2-enoyl-ACP => NAD + 10-methyl-undecanoyl-ACP | cytosol | 1.3.1.0 | peg.2823 | -
rxn05425: 10-methyl-undecanoyl-ACP:malonyl-[acyl-carrier-protein] C-acyltransferase (decarboxylating) | H+ + Malonyl-acyl-carrierprotein- + 10-methyl-undecanoyl-ACP => CO2 + ACP + 12-methyl-3-oxo-tridecanoyl-ACP | cytosol | 2.3.1.0 | peg.1993 | -
rxn05426: 12-methyl-3-oxo-tridecanoyl-ACP:NADP+ oxidoreductase | NADPH + H+ + 12-methyl-3-oxo-tridecanoyl-ACP <=> NADP + 12-methyl-3-hydroxy-tridecanoyl-ACP | cytosol | 1.1.1.0 | peg.840 | -
rxn05427: 12-methyl-3-hydroxy-tridecanoyl-ACP hydro-lyase | 12-methyl-3-hydroxy-tridecanoyl-ACP <=> H2O + 12-methyl-trans-tridec-2-enoyl-ACP | cytosol | 4.2.1.0 | peg.683 | -
rxn05449: 12-methyl-trans-tridec-2-enoyl-ACP:NAD+ oxidoreductase (A-specific) | NADH + H+ + 12-methyl-trans-tridec-2-enoyl-ACP => NAD + 12-methyl-tridecanoyl-ACP | cytosol | 1.3.1.0 | peg.2823 | -
rxn05429: 12-methyl-tridecanoyl-ACP:malonyl-[acyl-carrier-protein] C-acyltransferase (decarboxylating) | H+ + Malonyl-acyl-carrierprotein- + 12-methyl-tridecanoyl-ACP => CO2 + ACP + 14-methyl-3-oxo-pentadecanoyl-ACP | cytosol | 2.3.1.0 | peg.1993 | -
rxn05430: 14-methyl-3-oxo-pentadecanoyl-ACP:NADP+ oxidoreductase | NADPH + H+ + 14-methyl-3-oxo-pentadecanoyl-ACP <=> NADP + 14-methyl-3-hydroxy-pentadecanoyl-ACP | cytosol | 1.1.1.0 | peg.840 | -
rxn05431: 14-methyl-3-hydroxy-pentadecanoyl-ACP hydro-lyase | 14-methyl-3-hydroxy-pentadecanoyl-ACP <=> H2O + 14-methyl-trans-pentadec-2-enoyl-ACP | cytosol | 4.2.1.0 | peg.683 | -
rxn05450: 14-methyl-trans-pentadec-2-enoyl-ACP:NAD+ oxidoreductase (A-specific) | NADH + H+ + 14-methyl-trans-pentadec-2-enoyl-ACP => NAD + 14-methyl-pentadecanoyl-ACP | cytosol | 1.3.1.0 | peg.2823 | -
rxn05466: Ammonia transport via diffusion | NH3 [extracellular] <=> NH3 [cytosol] | several | - | (peg.2314) or (peg.2685) or (peg.518) | -
rxn08707: Heme O synthase | H2O + Heme + Farnesyldiphosphate <=> PPi + hemeO | cytosol | 2.5.1.- | peg.2033 | -
rxn05536: Dipeptide transport via ABC system (met-ala) | H2O [cytosol] + ATP [cytosol] + met-L-ala-L [extracellular] => ADP [cytosol] + Phosphate [cytosol] + H+ [cytosol] + met-L-ala-L [cytosol] | several | 3.A.1.5.- | peg.57 | -
rxn00433: Sarcosine:oxygen oxidoreductase (demethylating) | H2O + O2 + Sarcosine => H2O2 + Glycine + Formaldehyde | cytosol | 1.5.3.1 | peg.2330 and peg.2332 | -
rxn05544: Dipeptide transport via ABC system (ala-leu) | H2O [cytosol] + ATP [cytosol] + Ala-Leu [extracellular] => ADP [cytosol] + Phosphate [cytosol] + H+ [cytosol] + Ala-Leu [cytosol] | several | 3.6.3.23, 3.A.1.5.- | peg.57 | -
rxn05616: magnesium transport in/out via permease (no H+) | Mg_Mg [extracellular] => Mg_Mg [cytosol] | several | 1.A.35.-.- | (peg.2581) or (peg.2937 and peg.954) | -
rxn02186: 2,3-Dihydroxy-3-methylbutanoate:NADP+ oxidoreductase (isomerizing) | NADPH + H+ + ALCTT <=> NADP + 2,3-Dihydroxy-isovalerate | cytosol | 1.1.1.86 | peg.2809 | -
rxn12848: Gly-Cys ABC transporters | H2O [cytosol] + ATP [cytosol] + Gly-Cys [extracellular] => ADP [cytosol] + Phosphate [cytosol] + Gly-Cys [cytosol] | several | 3.A.1.5.- | peg.57 | -
rxn10125: NAD(P) transhydrogenase | NADH [cytosol] + NADP [cytosol] + 2 H+ [extracellular] <=> NAD [cytosol] + NADPH [cytosol] + 2 H+ [cytosol] | several | 1.6.1.1 | (peg.2172) or (peg.2792 and peg.2793 and peg.2794) | -
rxn05614: L-methionine R-oxide transport via ABC system | H2O [cytosol] + ATP [cytosol] + L-methionine R-oxide [extracellular] => ADP [cytosol] + Phosphate [cytosol] + H+ [cytosol] + L-methionine R-oxide [cytosol] | several | - | (peg.1964 and peg.1965) or (peg.2052 and peg.2053 and peg.2054) | -
rxn09692: choline transport via proton symport | H+ [extracellular] + Choline [extracellular] => H+ [cytosol] + Choline [cytosol] | several | - | peg.1062 and peg.1063 | -
rxn05201: Hypoxanthine ion-coupled transport | H+ [extracellular] + HYXN [extracellular] <=> H+ [cytosol] + HYXN [cytosol] | several | - | peg.313 | -
rxn01297: Xanthine:NAD+ oxidoreductase | H2O + NAD + HYXN <=> NADH + H+ + XAN | cytosol | 1.17.1.4 | peg.2068 and peg.2069 | -
rxn05202: Xanthine ion-coupled transport | H+ [extracellular] + XAN [extracellular] <=> H+ [cytosol] + XAN [cytosol] | several | 2.A.40.-.- | (peg.169) or (peg.390) or (peg.568) | -
rxn01522: xanthine:NAD+ oxidoreductase | H2O + NAD + XAN <=> NADH + H+ + Urate | cytosol | 1.17.1.4 | peg.2068 and peg.2069 | -
rxn01523: Urate:oxygen oxidoreductase | H2O + O2 + Urate <=> H2O2 + 5-Hydroxyisourate | cytosol | 1.7.3.3 | peg.3195 | -
rxn04132 | H2O + 5-Hydroxyisourate => CO2 + (R)-Allantoin | cytosol | - | none (spontaneous) | -
rxn04133 | H2O + 5-Hydroxyisourate => CO2 + Allantoin | cytosol | - | none (spontaneous) | -
rxn03906 | NADH + O2 + 2 H+ + 1-Hydroxy-2-naphthoate => H2O + NAD + CO2 + 1,2-Naphthalenediol | cytosol | 1.14.13.1 | (peg.1005) or (peg.1727) or (peg.3198) or (peg.784) | -
rxn01258: Chorismate hydroxymutase | Chorismate <=> Isochorismate | cytosol | 5.4.4.2 | peg.2534 | -
rxn05229: NCAIR synthetase and NCAIR mutase | ATP + H2CO3 + AIR => ADP + Phosphate + H+ + 5'-Phosphoribosyl-4-carboxy-5-aminoimidazole | cytosol | - | peg.3302 and peg.3303 | -
rxn10042: ATP synthase (four protons for one ATP) | ADP [cytosol] + Phosphate [cytosol] + 4 H+ [extracellular] <=> H2O [cytosol] + ATP [cytosol] + 3 H+ [cytosol] | several | 3.6.3.14, 7.1.2.2 | peg.267 and peg.268 and peg.269 and peg.270 and peg.271 and peg.272 and peg.273 and peg.274 and peg.275 | -
rxn04745: salicylate,NADH:oxygen oxidoreductase | NADH + O2 + 2 H+ + 4-Hydroxymethylsalicylate => H2O + NAD + CO2 + 4-Hydroxymethylcatechol | cytosol | 1.14.13.1 | (peg.1005) or (peg.1727) or (peg.3198) or (peg.784) | -
rxn02314: ATP:D-tagatose-6-phosphate 1-phosphotransferase | ATP + D-Tagatose 6-phosphate <=> ADP + D-Tagatose 1,6-biphosphate | cytosol | 2.7.1.144 | peg.1900 | -
rxn02853: Imidazole acetaldehyde:NAD+ oxidoreductase | H2O + NAD + Imidazole acetaldehyde <=> NADH + 2 H+ + 4-Imidazoleacetate | cytosol | 1.2.1.3 | (peg.1049) or (peg.1210) or (peg.1395) or (peg.1925) | -
rxn03991: nitric oxide, NADPH2:oxygen oxidoreductase | NADPH + 2 O2 + 2 NO <=> NADP + H+ + 2 Nitrate | cytosol | 1.14.12.17 | peg.2924 | -
rxn03990: nitric oxide, NAD(P)H2:oxygen oxidoreductase | NADH + 2 O2 + 2 NO <=> NAD + H+ + 2 Nitrate | cytosol | 1.14.12.17 | peg.2924 | -
rxn05627: nitrate transport in via proton symport | H+ [extracellular] + Nitrate [extracellular] <=> H+ [cytosol] + Nitrate [cytosol] | several | - | peg.1823 | -
rxn05316: INSt2r | H+ [extracellular] + Inosine [extracellular] <=> H+ [cytosol] + Inosine [cytosol] | several | - | peg.2273 | -
rxn10168: Potassium ABC transporter | H2O [cytosol] + ATP [cytosol] + K+ [extracellular] => ADP [cytosol] + Phosphate [cytosol] + H+ [cytosol] + K+ [cytosol] | several | 3.6.3.10, 3.6.3.12, 7.2.2.d | peg.2700 and peg.2701 and peg.2702 | -
rxn10153: Malate transport via proton symport (2 H) | 2 H+ [extracellular] + L-Malate [extracellular] <=> 2 H+ [cytosol] + L-Malate [cytosol] | several | - | peg.2132 | -
rxn05605: L-malate transport in via proton symport | H+ [extracellular] + L-Malate [extracellular] <=> H+ [cytosol] + L-Malate [cytosol] | several | 2.A.56.-.- | (peg.1123) or (peg.733) | -
rxn05621: methanesulfonate transport via ABC system | H2O [cytosol] + ATP [cytosol] + methanesulfonate [extracellular] => ADP [cytosol] + Phosphate [cytosol] + H+ [cytosol] + methanesulfonate [cytosol] | several | - | peg.1411 | -
rxn08468: FMNH2-dependent monooxygenase (methanesulfonate) | O2 + FMNH2 + methanesulfonate => H2O + FMN + Formaldehyde + Sulfite | cytosol | 1.14.14.34 | (peg.1160) or (peg.1334) or (peg.1340) or (peg.1348) or (peg.1356) | -
rxn03975: FMNH2:NADP+ oxidoreductase | NADPH + FMN + H+ => NADP + FMNH2 | cytosol | 1.5.1.29 | peg.3134 | -
rxn08471: FMNH2-dependent monooxygenase (sulfoacetate) | O2 + FMNH2 + Sulfoacetate => H2O + Glyoxalate + FMN + Sulfite | cytosol | - | (peg.1160) or (peg.1334) or (peg.1340) or (peg.1348) or (peg.1356) | -
rxn03974: FMNH2:NAD+ oxidoreductase | NADH + FMN + H+ => NAD + FMNH2 | cytosol | 1.5.1.29 | peg.3134 | -
rxn10067: FMN-dependent monooxygenase (hexanesulfonate) | O2 + FMNH2 + hexanesulfonate => H2O + FMN + Sulfite + hexanal | cytosol | - | (peg.1160) or (peg.1334) or (peg.1340) or (peg.1348) or (peg.1356) | -
rxn05737: FMN-dependent monooxygenase (taurine) | O2 + Taurine + FMNH2 => H2O + FMN + Sulfite + Aminoacetaldehyde | cytosol | 1.14.14.5 | (peg.1160) or (peg.1334) or (peg.1340) or (peg.1348) or (peg.1356) | -
rxn08467: FMNH2-dependent monooxygenase | O2 + FMNH2 + Isethionate => H2O + FMN + Sulfite + Glycolaldehyde | cytosol | 1.14.14.5 | (peg.1160) or (peg.1334) or (peg.1340) or (peg.1348) or (peg.1356) | -
rxn00979: glycolaldehyde:NAD+ oxidoreductase | H2O + NAD + Glycolaldehyde <=> NADH + 2 H+ + Glycolate | cytosol | 1.2.1.21 | GAPFILLING | -
rxn08469: FMNH2-dependent monooxygenase (ethanesulfonate) | O2 + FMNH2 + ethanesulfonate => H2O + FMN + Acetaldehyde + Sulfite | cytosol | - | (peg.1160) or (peg.1334) or (peg.1340) or (peg.1348) or (peg.1356) | -
rxn08470: FMNH2-dependent monooxygenase (butanesulfonate) | O2 + FMNH2 + butanesulfonate => H2O + FMN + Sulfite + Butanal | cytosol | 1.14.14.5 | (peg.1160) or (peg.1334) or (peg.1340) or (peg.1348) or (peg.1356) | -
rxn05145: Orthophosphate-ABC transport | H2O [cytosol] + ATP [cytosol] + Phosphate [extracellular] <=> ADP [cytosol] + 2 Phosphate [cytosol] + H+ [cytosol] | several | 3.6.3.27, 3.A.1.7.-, 7.3.2.1 | peg.232 and peg.233 and peg.235 | -
rxn05460: 3-Oxooctodecanoyl-ACP:malonyl-[acyl-carrier-protein] C-acyltransferase (decarboxylating) | H+ + hexadecanoyl-acp + Malonyl-acyl-carrierprotein- => CO2 + ACP + 3-Oxooctodecanoyl-ACP | cytosol | 2.3.1.0 | peg.1993 | -
rxn05461: 3-Hydroxyoctodecanoyl-ACP:NADP+ oxidoreductase | NADPH + H+ + 3-Oxooctodecanoyl-ACP <=> NADP + 3-Hydroxyoctodecanoyl-ACP | cytosol | 1.1.1.0 | peg.840 | -
rxn05462: trans-Octodec-2-enoyl-ACP hydro-lyase | 3-Hydroxyoctodecanoyl-ACP <=> H2O + trans-Octodec-2-enoyl-ACP | cytosol | 4.2.1.0 | peg.683 | -
rxn05464: trans-Octodec-2-enoyl-ACP:NAD+ oxidoreductase (A-specific) | NADH + H+ + trans-Octodec-2-enoyl-ACP => NAD + Octodecanoyl-ACP | cytosol | 1.3.1.0 | peg.2823 | -
rxn05555: iron (II) transport via ABC system | H2O [cytosol] + ATP [cytosol] + Fe2+ [extracellular] => ADP [cytosol] + Phosphate [cytosol] + H+ [cytosol] + Fe2+ [cytosol] | several | - | peg.609 | -
rxn00056: Fe(II):oxygen oxidoreductase | O2 + 4 H+ + 4 Fe2+ <=> 2 H2O + 4 fe3 | cytosol | 1.16.3.1 | peg.225 | -
rxn03241: (S)-3-Hydroxytetradecanoyl-CoA hydro-lyase | (S)-3-Hydroxytetradecanoyl-CoA <=> H2O + (2E)-Tetradecenoyl-CoA | cytosol | 4.2.1.17 | (peg.1386) or (peg.1389) or (peg.1628) or (peg.1747) or (peg.812) | -
rxn10014: acyl-CoA dehydrogenase (tetradecanoyl-CoA) | NADH + H+ + (2E)-Tetradecenoyl-CoA => NAD + Myristoyl-CoA | cytosol | 1.3.99.3 | (peg.1384) or (peg.1424) or (peg.1430) or (peg.1620) or (peg.1738) or (peg.1799) or (peg.2131) or (peg.2174) or (peg.2890) | -
rxn12851: Gly-Try ABC transporters | H2O [cytosol] + ATP [cytosol] + Gly-Tyr [extracellular] => ADP [cytosol] + Phosphate [cytosol] + Gly-Tyr [cytosol] | several | 3.A.1.5.- | peg.57 | -
rxn05153: Sulfate-ABC transport | H2O [cytosol] + ATP [cytosol] + Sulfate [extracellular] => ADP [cytosol] + Phosphate [cytosol] + Sulfate [cytosol] + H+ [cytosol] | several | 3.6.3.25 | peg.2368 and peg.2370 and peg.2371 and peg.2372 | -
rxn05651: sulfate transport in via proton symport | Sulfate [extracellular] + H+ [extracellular] <=> Sulfate [cytosol] + H+ [cytosol] | several | 2.A.53.-.- | peg.311 | -
rxn09240: Sulfate adenyltransferase | H2O + ATP + GTP + Sulfate <=> Phosphate + PPi + GDP + APS | cytosol | 2.7.7.4 | peg.1220 and peg.1221 | -
rxn10122: NADH dehydrogenase (ubiquinone-8 & 3.5 protons) | NADH [cytosol] + 4.5 H+ [cytosol] + Ubiquinone-8 [cytosol] <=> NAD [cytosol] + 3.5 H+ [extracellular] + Ubiquinol-8 [cytosol] | several | 1.6.5.3 | peg.473 and peg.474 and peg.540 and peg.541 and peg.542 and peg.543 and peg.544 and peg.545 and peg.546 and peg.547 and peg.548 and peg.549 and peg.550 | -
rxn05198: Cytidine ion-coupled transport | H+ [extracellular] + Cytidine [extracellular] <=> H+ [cytosol] + Cytidine [cytosol] | several | - | peg.2273 | -
rxn00707: ITP:cytidine 5'-phosphotransferase | ITP + Cytidine <=> CMP + IDP | cytosol | 2.7.1.48 | peg.2236 | -
rxn05247: FACOAL140(ISO) | ATP + CoA + H+ + fa1 => PPi + AMP + fa1coa | cytosol | 6.2.1.3 | (peg.1390) or (peg.1998) or (peg.439) | -
rxn09688: deoxyguanosine transport in via proton symport | H+ [extracellular] + Deoxyguanosine [extracellular] <=> H+ [cytosol] + Deoxyguanosine [cytosol] | several | - | peg.2273 | -
rxn05594: Isethionate transport via ABC system | H2O [cytosol] + ATP [cytosol] + Isethionate [extracellular] => ADP [cytosol] + Phosphate [cytosol] + H+ [cytosol] + Isethionate [cytosol] | several | - | peg.1411 | -
rxn05493: 2-oxoglutarate transport in via proton symport | 2-Oxoglutarate [extracellular] + H+ [extracellular] <=> 2-Oxoglutarate [cytosol] + H+ [cytosol] | several | 2.A.1.6.- | peg.1464 | -
rxn10473: chlorideion transport out via diffusion | Cl- [extracellular] <=> Cl- [cytosol] | several | - | peg.156 | -
rxn08975: NADH dehydrogenase (ubiquinone-8 ) | NADH + H+ + Ubiquinone-8 => NAD + Ubiquinol-8 | cytosol | 1.6.5.2, 1.6.5.3, 1.6.5.9 | peg.3280 | -
rxn05534: Dipeptide transport via ABC system (gly-glu) | H2O [cytosol] + ATP [cytosol] + gly-glu-L [extracellular] => ADP [cytosol] + Phosphate [cytosol] + H+ [cytosol] + gly-glu-L [cytosol] | several | - | peg.57 | -
rxn00002: Urea-1-carboxylate amidohydrolase | H2O + 3 H+ + Allophanate => 2 CO2 + 2 NH3 | cytosol | 3.5.1.54 | peg.2116 | -
rxn10060: NAD kinase (dTTP) | NAD + TTP <=> NADP + dTDP | cytosol | 2.7.1.23 | peg.2135 | -
rxn09225: rhamnosyltransferase I (LPS core biosynthesis) | dTDP-rhamnose + kdo-phospho-heptosyl-phospho-heptosyl-heptosyl-kdo2-lipidA <=> dTDP + inner core oligosaccharide lipid A | cytosol | - | INITIALGAPFILLING | -
rxn08618: glucosyltransferase I (LPS core synthesis) | UDP-glucose + inner core oligosaccharide lipid A <=> UDP + glucosyl-inner core oligosaccharide lipid A | cytosol | 2.4.1.- | INITIALGAPFILLING | -
rxn08583: galactosyltransferase I (LPS core synthesis) | UDP-glucose + glucosyl-inner core oligosaccharide lipid A <=> UDP + galactosyl-glucosyl-inner core oligosaccharide lipid A | cytosol | 2.4.1.- | INITIALGAPFILLING | -
rxn08619: glucosyltransferase II (LPS core synthesis) | UDP-glucose + galactosyl-glucosyl-inner core oligosaccharide lipid A <=> UDP + glucosyl-galactosyl-glucosyl-inner core oligosaccharide lipid A | cytosol | 2.4.1.- | INITIALGAPFILLING | -
rxn08620: glucosyltransferase III (LPS core synthesis) | UDP-glucose + glucosyl-galactosyl-glucosyl-inner core oligosaccharide lipid A <=> UDP + glucosyl-glucosyl-galactosyl-glucosyl-inner core oligosaccharide lipid A | cytosol | 2.4.1.- | INITIALGAPFILLING | -
rxn08713: heptosyltransferase IV (LPS core synthesis) | ADP-L-glycero-D-manno-heptose + glucosyl-glucosyl-galactosyl-glucosyl-inner core oligosaccharide lipid A <=> ADP + core oligosaccharide lipid A | cytosol | 2.4.1.56 | INITIALGAPFILLING | -
rxn05683: butanoate transport in via proton symport | H+ [extracellular] + Butyrate [extracellular] <=> H+ [cytosol] + Butyrate [cytosol] | several | - | peg.2113 | -
rxn05619: molybdate transport via ABC system | H2O [cytosol] + ATP [cytosol] + Molybdate [extracellular] => ADP [cytosol] + Phosphate [cytosol] + H+ [cytosol] + Molybdate [cytosol] | several | 3.6.3.29, 3.A.1.8.- | peg.1811 and peg.1812 and peg.1813 | -
rxn00205: Glutathione:hydrogen-peroxide oxidoreductase | H2O2 + 2 GSH => 2 H2O + Oxidized glutathione | cytosol | 1.11.1.9 | peg.338 | -
rxn05656: sulfoacetate transport via ABC system | H2O [cytosol] + ATP [cytosol] + Sulfoacetate [extracellular] => ADP [cytosol] + Phosphate [cytosol] + H+ [cytosol] + Sulfoacetate [cytosol] | several | - | peg.1411 | -
rxn03239: (S)-3-Hydroxyhexadecanoyl-CoA:NAD+ oxidoreductase | NAD + (S)-3-Hydroxyhexadecanoyl-CoA <=> NADH + H+ + 3-Oxopalmitoyl-CoA | cytosol | 1.1.1.35 | (peg.1617) or (peg.2713) or (peg.812) | -
rxn05649: D-serine transport in/out via proton symport | H+ [extracellular] + D-Serine [extracellular] <=> H+ [cytosol] + D-Serine [cytosol] | several | 2.A.3.1.- | (peg.2433) or (peg.92) | -
rxn05199: Uridine ion-coupled transport | H+ [extracellular] + Uridine [extracellular] <=> H+ [cytosol] + Uridine [cytosol] | several | - | peg.2273 | -
rxn05596: potassium transport out via proton antiport | H+ [extracellular] + K+ [cytosol] <=> H+ [cytosol] + K+ [extracellular] | several | 2.A.37.-.- | peg.588 and peg.589 | -
rxn01281: (R)-Glycerate:NADP+ oxidoreductase | NADP + Glycerate <=> NADPH + H+ + Tartronate semialdehyde | cytosol | 1.1.1.60 | peg.2788 | -
rxn01015: Hydroxypyruvate ketol-isomerase | Hydroxypyruvate <=> Tartronate semialdehyde | cytosol | 5.3.1.22 | peg.2789 | -
rxn03246: (S)-Hydroxyoctanoyl-CoA:NAD+ oxidoreductase | NAD + (S)-Hydroxyoctanoyl-CoA <=> NADH + H+ + 3-Oxooctanoyl-CoA | cytosol | 1.1.1.35 | (peg.1617) or (peg.2713) or (peg.812) | -
rxn05248: FACOAL150(anteiso) | ATP + CoA + H+ + fa4 => PPi + AMP + fa4coa | cytosol | 6.2.1.3 | (peg.1390) or (peg.1998) or (peg.439) | -
rxn04750: (S)-3-hydroxyacyl-CoA:NAD+ oxidoreductase | NAD + (3S)-3-Hydroxyadipyl-CoA <=> NADH + H+ + 3-Oxoadipyl-CoA | cytosol | 1.1.1.35 | (peg.1617) or (peg.2713) or (peg.812) | -
rxn03242: (S)-3-Hydroxydodecanoyl-CoA:NAD+ oxidoreductase | NAD + (S)-3-Hydroxydodecanoyl-CoA <=> NADH + H+ + 3-Oxododecanoyl-CoA | cytosol | 1.1.1.35 | (peg.1617) or (peg.2713) or (peg.812) | -
rxn01459: 4-Aminobutyraldehyde:NAD+ oxidoreductase | H2O + NADP + 4-Aminobutanal <=> NADPH + 2 H+ + GABA | cytosol | 1.2.1.3 | (peg.1049) or (peg.1210) or (peg.1395) or (peg.1925) | -
rxn01851: 4-aminobutanal:NAD+ 1-oxidoreductase | H2O + NAD + 4-Aminobutanal <=> NADH + 2 H+ + GABA | cytosol | 1.2.1.3 | (peg.1049) or (peg.1210) or (peg.1395) or (peg.1925) | -